Flavonoid, isoflavonoid, and polyphenol metabolism in Stenotrophomonas maltophilia AU12 09
Subsystem of AGORA2 Stenotrophomonas maltophilia AU12 09, a genome-scale metabolic model of Stenotrophomonas maltophilia AU12 09, version 2.01. It holds 25 reactions and 28 genes.

1. S-Adenosyl-L-methionine:zymosterol C-methyltransferase
   S-Adenosyl-L-methionine + zymosterol <-> S-Adenosyl-L-homocysteine + Fecosterol + H+  (cytosol)
   Genes: C405_RS18720 or WP_005415342.1

2. S-Adenosyl-L-methionine: Cycloartenol Methyltransferase
   S-Adenosyl-L-methionine + Cycloartenol <-> 24-Methylenecycloartanol + S-Adenosyl-L-homocysteine + H+  (cytosol)
   Genes: C405_RS18720 or WP_005415342.1

3. S-Adenosyl-L-methionine:cytochrome-c-L-lysine N6-methyltransferase
   Protein N6,N6-dimethyl-L-lysine + S-Adenosyl-L-methionine <-> Protein N6,N6,N6-trimethyl-L-lysine + S-Adenosyl-L-homocysteine  (cytosol)
   Genes: C405_RS08790

4. S-Adenosyl-L-methionine:calmodulin-L-lysine N6-methyltransferase
   S-Adenosyl-L-methionine + Calmodulin L-lysine <-> S-Adenosyl-L-homocysteine + Calmodulin N6-methyl-L-lysine + H+  (cytosol)
   Genes: C405_RS08790

5. S-adenosyl-L-methionine:16-methoxy-2,3-dihydro-3-hydroxytabersonine N-methyltransferase
   16-Methoxy-2,3-dihydro-3-hydroxytabersonine + S-Adenosyl-L-methionine <-> S-Adenosyl-L-homocysteine + Deacetoxyvindoline + H+  (cytosol)
   Genes: C405_RS14380 or WP_005416119.1

6. S-Adenosyl-L-methionine:5,7,4-trihydroxyflavone 4-O-methyltransferase
   S-Adenosyl-L-methionine + Apigenin <-> Acacetin + S-Adenosyl-L-homocysteine + H+  (cytosol)
   Genes: WP_032954308.1 or WP_005416505.1 or WP_005416508.1 or C405_RS09175

7. Malonyl-CoA:flavonol-3-O-beta-D-glucoside malonyltransferase
   Flavonol 3-O-D-glucoside + Malonyl-CoA <-> CoA + Flavonol 3-O-(6-O-malonyl-beta-D-glucoside)  (cytosol)
   Genes: WP_005419531.1

8. malonyl-CoA:flavonol-3-O-beta-D-glucoside 6-O-malonyltransferase
   Isotrifoliin + Malonyl-CoA <-> CoA + Quercetin 3-O-malonylglucoside  (cytosol)
   Genes: WP_005419531.1

9. hydroxycinnamoyl-CoA:anthocyanidin 3,5-diglucoside 5-O-glucoside-6-O-hydroxycinnamoyltransferase
   Caffeoyl-CoA + Pelargonidin 3,5-di-beta-D-glucoside <-> CoA + H+ + Pelargonidin 3-glucoside 5-caffeoylglucoside  (cytosol)
   Genes: C405_RS04730

10. hydroxycinnamoyl-CoA:anthocyanidin 3,5-diglucoside 5-O-glucoside-6-O-hydroxycinnamoyltransferase
   Caffeoyl-CoA + Delphinidin 3,5-diglucoside <-> CoA + Delphinidin 3-glucoside 5-caffoyl-glucoside + H+  (cytosol)
   Genes: C405_RS04730

11. hydroxycinnamoyl-CoA:anthocyanidin 3,5-diglucoside 5-O-glucoside-6-O-hydroxycinnamoyltransferase
   4-coumaroyl-CoA(4-) + Pelargonidin 3,5-di-beta-D-glucoside <-> Pelargonidin 3-O-beta-D-glucoside 5-O-(6-coumaroyl-beta-D-glucoside) + CoA  (cytosol)
   Genes: C405_RS04730

12. hydroxycinnamoyl-CoA:anthocyanidin 3,5-diglucoside 5-O-glucoside-6-O-hydroxycinnamoyltransferase
   4-coumaroyl-CoA(4-) + Delphinidin 3,5-diglucoside <-> Delphinidin 3-O-beta-D-glucoside 5-O-(6-coumaroyl-beta-D-glucoside) + CoA  (cytosol)
   Genes: C405_RS04730

13. hydroxycinnamoyl-CoA:anthocyanidin 3,5-diglucoside 5-O-glucoside-6-O-hydroxycinnamoyltransferase
   Caffeoyl-CoA + Cyanin <-> Cyanidin 3-glucoside 5-caffeoylglucoside + CoA + H+  (cytosol)
   Genes: C405_RS04730

14. hydroxycinnamoyl-CoA:anthocyanidin 3,5-diglucoside 5-O-glucoside-6-O-hydroxycinnamoyltransferase
   4-coumaroyl-CoA(4-) + Cyanin <-> Cyanidin 3-O-beta-D-glucoside 5-O-(6-coumaroyl-beta-D-glucoside) + CoA  (cytosol)
   Genes: C405_RS04730

15. Kievitone-hydrate hydro-lyase
   Kievitone hydrate <-> H2O + Kievitone  (cytosol)
   Genes: C405_RS12945

16. liquiritigenin,NADPH:oxygen oxidoreductase (licodione-forming)
   7,4-Dihydroxyflavanone + H+ + NADPH + O2 -> H2O + Licodione + NADP+  (cytosol)
   Genes: WP_005417409.1 or C405_RS09500

17. Malonyl-CoA:anthranilate N-malonyltransferase
   anthranilate + Malonyl-CoA <-> CoA + N-Malonylanthranilate  (cytosol)
   Genes: WP_032954053.1 or C405_RS0120585

18. (R)-mandelate:NAD+ 2-oxidoreductase
   NAD+ + (R)-Mandelate <-> Benzoylformate + H+ + NADH  (cytosol)
   Genes: WP_005417977.1 or C405_RS08220

19. Feruloyl-CoA:quinate O-(hydroxycinnamoyl)transferase
   Feruloyl-CoA + Quinate <-> CoA + H+ + O-Feruloylquinate  (cytosol)
   Genes: C405_RS07865

20. (R)-(+)-Citronellal:NAD+ Oxidoreductase
   H2O + NAD+ + (R)-(+)-Citronellal <-> Citronellate + 2 H+ + NADH  (cytosol)
   Genes: C405_RS08220 or WP_005417977.1

21. (S)-(-)-Citronellal:NAD+ Oxidoreductase
   H2O + NAD+ + (S)-3,7-Dimethyloct-6-enal <-> Citronellate + 2 H+ + NADH  (cytosol)
   Genes: WP_005417977.1 or C405_RS08220

22. thiomorpholine-3-carboxylate:NADP+ 5,6-oxidoreductase
   NADP+ + Thiomorpholine 3-carboxylate <-> 3,4-Dehydrothiomorpholine-3-carboxylate + H+ + NADPH  (cytosol)
   Genes: WP_005416622.1 or C405_RS13555 or WP_005417528.1 or WP_032954127.1 or C405_RS11835

23. thiomorpholine-3-carboxylate:NAD+ 5,6-oxidoreductase
   NAD+ + Thiomorpholine 3-carboxylate <-> 3,4-Dehydrothiomorpholine-3-carboxylate + H+ + NADH  (cytosol)
   Genes: WP_005417528.1 or WP_032954127.1 or C405_RS11835 or WP_005416622.1 or C405_RS13555

24. violaxanthin-neoxanthin isomerase (epoxide-opening)
   Violaxanthin <-> Neoxanthin  (cytosol)
   Genes: C405_RS18045 or WP_005415444.1 or WP_005415139.1 or C405_RS16180

25. violaxanthin-neoxanthin isomerase (epoxide-opening)
   9-cis-Neoxanthin <-> 9-cis-Violaxanthin  (cytosol)
   Genes: C405_RS18045 or WP_005415444.1 or C405_RS16180 or WP_005415139.1